Folate metabolism in Staphylococcus aureus M1533
Subsystem of AGORA2 Staphylococcus aureus M1533, a genome-scale metabolic model of Staphylococcus aureus M1533, version 2.01. It holds 24 reactions and 18 genes.

1. 4-amino-4-deoxychorismate synthase, EC 2.6.1.85
   chorismate + L-glutamine => 4-amino-4-deoxychorismate + L-glutamate  (cytosol)
   Genes: 1158501.3.234_21.peg or 1158501.3.235_22.peg
   MetaNetX MNXR30623

2. 4-aminobenzoate synthase, EC 4.1.3.38
   4-amino-4-deoxychorismate => 4-Aminobenzoate + proton + Pyruvate  (cytosol)
   Genes: 1158501.3.235_22.peg or 1158501.3.236.peg
   MetaNetX MNXR467

3. dihydropteroate synthase, EC 2.5.1.15
   2-Amino-4-hydroxy-6-hydroxymethyl-7,8-dihydropteridine + 4-Aminobenzoate => Dihydropteroate + Water  (cytosol)
   Genes: UEI_RS04200
   MetaNetX MNXR1587

4. dihydrofolate synthase, EC 6.3.2.12
   ATP + Dihydropteroate + L-glutamate => ADP + 7,8-Dihydrofolate + proton + hydrogenphosphate  (cytosol)
   Genes: 1158501.3.1161_11_19.peg
   MetaNetX MNXR32670

5. dihydrofolate reductase, EC 1.5.1.3
   7,8-Dihydrofolate + Nicotinamide adenine dinucleotide phosphate <=> Folate + Nicotinamide adenine dinucleotide phosphate - reduced  (cytosol)
   Genes: UEI_RS08650
   MetaNetX MNXR2269

6. Dihydrofolate Reductase, EC 1.5.1.3
   7,8-Dihydrofolate + proton + Nicotinamide adenine dinucleotide phosphate - reduced <=> Nicotinamide adenine dinucleotide phosphate + 5,6,7,8-Tetrahydrofolate  (cytosol)
   Genes: 1158501.3.925_12.peg
   Rhea 15012; KEGG R00939; MetaNetX MNXR97401

7. TetrahydrofolateL-glutamate gamma-ligase (ADP-forming), EC 6.3.2.17
   ATP + L-glutamate + 5,6,7,8-Tetrahydrofolate => ADP + proton + hydrogenphosphate + Tetrahydrofolyl-[Glu](2)  (cytosol)
   Genes: 1158501.3.1161_11_19.peg
   MetaNetX MNXR82872

8. Formate-Tetrahydrofolate Ligase, EC 6.3.2.17
   ATP + Formate + 5,6,7,8-Tetrahydrofolate => 10-Formyltetrahydrofolate + ADP + hydrogenphosphate  (cytosol)
   Genes: UEI_RS10120
   MetaNetX MNXR2319

9. Folylpolyglutamate Synthetase (10Fthf), EC 6.3.2.17
   10-Formyltetrahydrofolate + ATP + 4 L-glutamate => 10-formyltetrahydrofolate-[Glu](5) + ADP + 3 Water + proton + hydrogenphosphate  (cytosol)
   Genes: UEI_RS09785 and UEI_RS09785
   MetaNetX MNXR81305

10. Methenyltetrahydrofolate Cyclohydrolase, EC 3.5.4.9
   Water + 5,10-Methenyltetrahydrofolate <=> 10-Formyltetrahydrofolate + proton  (cytosol)
   Genes: UEI_RS10120 or (UEI_RS06850 and UEI_RS06850)
   Rhea 23703; KEGG R01655; MetaNetX MNXR101748

11. dihydropteroate synthase, EC 2.5.1.15
   2-Amino-4-hydroxy-6-hydroxymethyl-7,8-dihydropteridine diphosphate + 4-Aminobenzoate => Dihydropteroate + Diphosphate  (cytosol)
   Genes: 1158501.3.35.peg
   MetaNetX MNXR69004

12. alkaline phosphatase (Dihydroneopterin), EC 3.1.3.1
   7,8-dihydroneopterin 3-triphosphate(4-) + 3 Water => Dihydroneopterin + 2 proton + 3 hydrogenphosphate  (cytosol)
   Genes: UEI_RS14605
   MetaNetX MNXR603

13. dihydroneopterin aldolase, EC 4.1.2.25
   Dihydroneopterin => 2-Amino-4-hydroxy-6-hydroxymethyl-7,8-dihydropteridine + glycolaldehyde  (cytosol)
   Genes: 1158501.3.36_7.peg
   MetaNetX MNXR1567

14. 2-amino-4-hydroxy-6-hydroxymethyldihydropteridine diphosphokinase, EC 2.7.6.3
   2-Amino-4-hydroxy-6-hydroxymethyl-7,8-dihydropteridine + ATP => 2-Amino-4-hydroxy-6-hydroxymethyl-7,8-dihydropteridine diphosphate + AMP + proton  (cytosol)
   Genes: 1158501.3.37.peg
   MetaNetX MNXR55638

15. Meso-diaminopimelate D-dehydrogenase, EC 1.4.1.16
   meso-2,6-Diaminoheptanedioate + Water + Nicotinamide adenine dinucleotide phosphate <=> proton + L-2-Amino-6-oxopimelate + Nicotinamide adenine dinucleotide phosphate - reduced + Ammonium  (cytosol)
   Genes: 1158501.3.900.peg
   MetaNetX MNXR93769

16. Dihydroneopterin triphosphate pyrophosphatase, EC 3.6.1.-
   7,8-dihydroneopterin 3-triphosphate(4-) + Water => Dihydroneopterin monophosphate + proton + Diphosphate  (cytosol)
   MetaNetX MNXR1717

17. Dihydroneopterin monophosphate dephosphorylase, EC 3.6.1.-
   Dihydroneopterin monophosphate + Water => Dihydroneopterin + hydrogenphosphate  (cytosol)
   MetaNetX MNXR1716

18. 5-Formethyltetrahydrofolate Cyclo-Ligase, EC 6.3.3.2
   5-formyltetrahydrofolate(2-) + ATP => ADP + 5,10-Methenyltetrahydrofolate + hydrogenphosphate  (cytosol)
   Genes: UEI_RS09240
   Rhea 10491; KEGG R02301; MetaNetX MNXR99668

19. Methylenetetrahydrofolate Dehydrogenase (NADP), EC 1.5.1.5
   5,10-Methylenetetrahydrofolate + Nicotinamide adenine dinucleotide phosphate <=> 5,10-Methenyltetrahydrofolate + Nicotinamide adenine dinucleotide phosphate - reduced  (cytosol)
   Genes: UEI_RS06850 and UEI_RS06850
   Rhea 22815; KEGG R01220; MetaNetX MNXR101749

20. methylenetetrahydrofolate reductase NADPH2, EC 1.5.1.20
   5-Methyltetrahydrofolate + Nicotinamide adenine dinucleotide phosphate <=> 2 proton + 5,10-Methylenetetrahydrofolate + Nicotinamide adenine dinucleotide phosphate - reduced  (cytosol)
   Genes: UEI_RS16730
   MetaNetX MNXR3645

21. GTP 7, 8-8, 9-Dihydrolase, EC 3.5.4.16
   GTP + Water => Formamidopyrimidine nucleoside triphosphate  (cytosol)
   Genes: UEI_RS04520
   MetaNetX MNXR2834

22. Formamidopyrimidine Nucleoside Triphosphate 7, 8-8, 9-Dihydrolase, EC 3.5.4.16
   Formamidopyrimidine nucleoside triphosphate + Water => 2,5-Diaminopyrimidine nucleoside triphosphate + Formate + proton  (cytosol)
   Genes: UEI_RS04520
   MetaNetX MNXR85297

23. GTP 7, 8-8, 9-Dihydrolase, EC 3.5.4.16
   2,5-Diaminopyrimidine nucleoside triphosphate => 2,5-Diamino-6-(5-triphosphoryl-3,4-trihydroxy-2-oxopentyl)- amino-4-oxopyrimidine  (cytosol)
   Genes: UEI_RS04520
   MetaNetX MNXR74388

24. 2-Amino-4-Hydroxy-6- (Erythro-1, 2, 3-Trihydroxypropyl) Dihydropteridine Triphosphate 7, 8-8, 9-Dihydrolase, EC 3.5.4.16
   7,8-dihydroneopterin 3-triphosphate(4-) + Water => 2,5-Diamino-6-(5-triphosphoryl-3,4-trihydroxy-2-oxopentyl)- amino-4-oxopyrimidine  (cytosol)
   Genes: UEI_RS04520
   MetaNetX MNXR74304

Genes: 1158501.3.235_22.peg, 1158501.3.236.peg, 1158501.3.234_21.peg, UEI_RS14605, 1158501.3.900.peg, UEI_RS08650, 1158501.3.925_12.peg, 1158501.3.1161_11_19.peg, 1158501.3.36_7.peg, UEI_RS04200, 1158501.3.35.peg, UEI_RS09785, UEI_RS09240, UEI_RS10120, 1158501.3.37.peg, UEI_RS16730, UEI_RS06850, UEI_RS04520